KBase model GCF_000022125.1: Porphyrin and chlorophyll metabolism
Organism: Desulfovibrio desulfuricans ATCC 27774
32 reactions and 20 genes.
The model file names no subsystems; reactions are grouped by the subsystem or pathway that their identifiers have in BiGG, VMH, KEGG or MetaCyc, so a group may be only a fragment of its pathway.

1. S-Adenosyl-L-methionine:precorrin-4 C20-methyltransferase, EC 2.1.1.130
   S-Adenosyl-L-methionine + Precorrin 2 <=> S-Adenosyl-homocysteine + H+ + Precorrin 3A  (cytosol)
   Genes: DDES_RS04190
   KEGG R03948

2. cobalt-precorrin-4 methyltransferase, EC 2.1.1.133
   S-Adenosyl-L-methionine + Cobalt-precorrin 4 <=> S-Adenosyl-homocysteine + H+ + Cobalt-precorrin 5  (cytosol)
   Genes: DDES_RS10430
   KEGG R05810

3. S-adenosyl-L-methionine:precorrin-4 C11 methyltransferase, EC 2.1.1.133
   S-Adenosyl-L-methionine + Precorrin 4 <=> S-Adenosyl-homocysteine + H+ + Precorrin 5  (cytosol)
   Genes: DDES_RS10430
   KEGG R05181

4. S-Adenosyl-L-methionine:precorrin-3B C17-methyltransferase, EC 2.1.1.131
   S-Adenosyl-L-methionine + Precorrin 3B <=> S-Adenosyl-homocysteine + 2 H+ + Precorrin 4  (cytosol)
   Genes: DDES_RS10620
   KEGG R05180

5. precorrin-3B C17-methyltransferase, EC 2.1.1.131
   S-Adenosyl-L-methionine + Cobalt-precorrin 3 <=> S-Adenosyl-homocysteine + Cobalt-precorrin 4  (cytosol)
   Genes: DDES_RS10620
   KEGG R05809

6. ATP:cob(I)yrinic acid-a,c-diamide Cobeta-adenosyltransferase, EC 2.5.1.17
   ATP + H+ + Cob(I)yrinate diamide <=> Triphosphate + Adenosyl cobyrinate diamide  (cytosol)
   Genes: DDES_RS09680
   KEGG R05220

7. ATP:cobinamide Cobeta-adenosyltransferase, EC 2.5.1.17
   ATP + H+ + Cobinamide <=> Triphosphate + Adenosyl cobinamide  (cytosol)
   Genes: DDES_RS09680
   KEGG R07268

8. Adenosyl cobinamide kinase, EC 2.7.1.156
   ATP + Adenosyl cobinamide <=> ADP + H+ + Adenosyl cobinamide phosphate  (cytosol)
   Genes: DDES_RS03700
   KEGG R05221

9. adenosylcobyric acid:(R)-1-aminopropan-2-yl phosphate ligase, EC 6.3.1.10
   ATP + (R)-1-Aminopropan-2-yl phosphate + Adenosylcobyric acid <=> ADP + Phosphate + H+ + Adenosyl cobinamide phosphate  (cytosol)
   Genes: DDES_RS11260
   KEGG R06529

10. Adenosyl cobinamide phosphate guanyltransferase, EC 2.7.7.62
   GTP + Adenosyl cobinamide phosphate <=> PPi + H+ + Adenosylcobinamide-GDP  (cytosol)
   Genes: DDES_RS03700
   KEGG R05222

11. Adenosylcobalamin 5'-phosphate synthase, EC 2.7.8.26
   alpha-Ribazole + Adenosylcobinamide-GDP <=> H+ + GMP + Calomide  (cytosol)
   Genes: DDES_RS11845
   KEGG R05223

12. rxn04413, EC 2.7.1.156
   GTP + Adenosyl cobinamide <=> GDP + H+ + Adenosyl cobinamide phosphate  (cytosol)
   Genes: DDES_RS03700
   KEGG R06558

13. adenosylcobyric acid:(R)-1-aminopropan-2-ol ligase (ADP-forming), EC 6.3.1.10
   ATP + 1-Aminopropan-2-ol + Adenosylcobyric acid <=> ADP + Phosphate + H+ + Adenosyl cobinamide  (cytosol)
   Genes: DDES_RS11260
   KEGG R07302

14. adenosylcobyric acid synthase (glutamine-hydrolysing), EC 6.3.5.10
   4 H2O + 4 ATP + 4 L-Glutamine + Adenosyl cobyrinate diamide <=> 4 ADP + 4 Phosphate + 4 L-Glutamate + 4 H+ + Adenosylcobyric acid  (cytosol)
   Genes: DDES_RS11445
   KEGG R05225

15. L-Glutamate:tRNA(Glu) ligase (AMP-forming), EC 6.1.1.17, 6.1.1.24
   ATP + L-Glutamate + tRNA-Glu => PPi + AMP + H+ + L-Glutamyl-tRNA-Glu  (cytosol)
   Genes: DDES_RS01025
   KEGG R05578

16. L-glutamate-semialdehyde: NADP+ oxidoreductase(L-glutamyl-tRNA(Glu)-forming), EC 1.2.1.70
   NADPH + H+ + L-Glutamyl-tRNA-Glu <=> NADP + L-Glutamate1-semialdehyde + tRNA-Glu  (cytosol)
   Genes: DDES_RS05080
   KEGG R04109

17. (S)-4-Amino-5-oxopentanoate 4,5-aminomutase, EC 5.4.3.8
   5-Aminolevulinate <=> L-Glutamate1-semialdehyde  (cytosol)
   Genes: DDES_RS10630
   KEGG R02272

18. 5-aminolevulinate hydro-lyase (adding 5-aminolevulinate and cyclizing; porphobilinogen-forming), EC 4.2.1.24
   2 5-Aminolevulinate => 2 H2O + H+ + Porphobilinogen  (cytosol)
   Genes: DDES_RS01505
   KEGG R00036

19. porphobilinogen:(4-[2-carboxyethyl]-3-[carboxymethyl]pyrrol-2-yl)methyltransferase (hydrolysing), EC 2.5.1.61, 4.3.1.8
   H2O + 4 Porphobilinogen => 4 NH3 + Hydroxymethylbilane  (cytosol)
   Genes: DDES_RS06775
   KEGG R00084

20. Hydroxymethylbilane hydro-lyase(cyclizing), EC 4.2.1.75
   Hydroxymethylbilane <=> H2O + UroporphyrinogenIII  (cytosol)
   Genes: DDES_RS11610
   KEGG R03165

21. Uroporphyrinogen-III carboxy-lyase, EC 4.1.1.37
   4 H+ + UroporphyrinogenIII => 4 CO2 + CoproporphyrinogenIII  (cytosol)
   KEGG R03197

22. Coproporphyrinogen:oxygen oxidoreductase(decarboxylating), EC 1.3.3.3
   O2 + 2 H+ + CoproporphyrinogenIII => 2 H2O + 2 CO2 + ProtoporphyrinogenIX  (cytosol)
   KEGG R03220

23. Protoporphyrinogen-IX:oxygen oxidoreductase, EC 1.3.3.4
   3 O2 + 2 ProtoporphyrinogenIX => 6 H2O + 2 Protoporphyrin  (cytosol)
   KEGG R03222

24. protoheme ferro-lyase (protoporphyrin-forming), EC 4.99.1.1
   Protoporphyrin + Fe2+ => Heme + 2 H+  (cytosol)
   KEGG R00310

25. precorrin-8X methylmutase, EC 5.4.1.2, 5.4.99.60
   2 H+ + Cobalt-precorrin 8 <=> Cobyrinate  (cytosol)
   Genes: DDES_RS00140
   KEGG R05814

26. cob(I)alamin:NAD+ oxidoreductase, EC 1.16.1.4
   NAD + H+ + 2 Cbl <=> NADH + 2 Vitamin B12r  (cytosol)
   Genes: DDES_RS07205
   KEGG R00099

27. Nicotinate-nucleotide:dimethylbenzimidazole phospho-D-ribosyltransferase, EC 2.4.2.21
   Nicotinate ribonucleotide + Dimethylbenzimidazole <=> H+ + Niacin + alpha-Ribazole 5'-phosphate  (cytosol)
   Genes: DDES_RS04710
   KEGG R04148

28. alpha-ribazole 5-phosphate phosphatase, EC 3.1.3.73
   H2O + alpha-Ribazole 5'-phosphate => Phosphate + alpha-Ribazole  (cytosol)
   Genes: DDES_RS09545
   KEGG R04594

29. S-Adenosyl-L-methionine:uroporphyrin-III C-methyltransferase, EC 4.99.1.4
   2 H+ + Siroheme <=> Sirohydrochlorin + Fe2+  (cytosol)
   Genes: DDES_RS12265 and DDES_RS05935
   KEGG R02864

30. sirohydrochlorin cobalt-lyase, EC 4.99.1.3
   Co2+ + Sirohydrochlorin <=> 2 H+ + Cobalt-precorrin 2  (cytosol)
   Genes: DDES_RS12265 and DDES_RS05935
   KEGG R05807

31. Precorrin 8X 11,12-methylmutase, EC 5.4.1.2, 5.4.99.61
   3 H+ + Precorrin 8 <=> Hydrogenobyrinate  (cytosol)
   Genes: DDES_RS00140
   KEGG R05177

32. S-Adenosyl-L-methionine:uroporphyrin-III C-methyltransferase, EC 1.3.1.76
   NAD + Precorrin 2 => NADH + 2 H+ + Sirohydrochlorin  (cytosol)
   KEGG R03947